# De Novo Triacylglycerol Biosynthesis TG(20:0/i-18:0/a-25:0) (SMP0034260, PW035162)

Organism: Homo sapiens
Category: Metabolite Pathway / Metabolic

## Description
A triglyceride (TG, triacylglycerol, TAG, or triacylglyceride) is an ester derived from glycerol and three fatty acids. Triglycerides are the main constituents of body fat in humans and other animals, as well as vegetable fat. They are also present in the blood to enable the bidirectional transference of adipose fat and blood glucose from the liver, and are a major component of human skin oils. (Wikipedia) De novo biosynthesis of triglycerides is also known as the phosphatidic acid pathway, and it is mainly associated with the liver and adipose tissue. All membrane-localized enzymes are coloured dark green in the image. First, dihydroxyacetone phosphate (or glycerone phosphate) from glycolysis is used by the cytosolic enzyme glycerol-3-phosphate dehydrogenase [NAD(+)] to synthesize sn-glycerol 3-phosphate. Second, the mitochondrial outer membrane enzyme glycerol-3-phosphate acyltransferase esterifies an acyl-group to the sn-1 position of sn-glycerol 3-phosphate to form 1-acyl-sn-glycerol 3-phosphate (lysophosphatidic acid or LPA). The next three steps are localized to the endoplasmic reticulum membrane. The enzyme 1-acyl-sn-glycerol-3-phosphate acyltransferase converts LPA into phosphatidic acid (1,2-diacyl-sn-glycerol 3-phosphate) by esterifying an acyl-group to the sn-2 position of the glycerol backbone. Next, magnesium-dependent phosphatidate phosphatase catalyzes the conversion of phosphatidic acid into diacylglycerol. Last, the enzyme diacylglycerol O-acyltransferase synthesizes triacylglycerol from diacylglycerol and a fatty acyl-CoA.

## Steps
1. NADH + Dihydroxyacetone phosphate + Hydrogen Ion => NAD + Glycerol 3-phosphate; catalyst: Glycerol-3-phosphate dehydrogenase [NAD(+)], cytoplasmic (GPD1)
2. Eicosanoyl-CoA + Glycerol 3-phosphate => Coenzyme A + LPA(20:0/0:0); catalyst: Glycerol-3-phosphate acyltransferase 1, mitochondrial (GPAM)
3. LPA(20:0/0:0) + Isooctadecanoyl-CoA => Coenzyme A + PA(20:0/i-18:0); catalyst: 1-acyl-sn-glycerol-3-phosphate acyltransferase alpha (AGPAT1)
4. PA(20:0/i-18:0) + Water => Phosphate + DG(20:0/i-18:0/0:0); catalyst: Phosphatidate phosphatase LPIN1 (LPIN1)
5. Anteisopentacosanoyl-CoA + DG(20:0/i-18:0/0:0) => Coenzyme A + TG(20:0/i-18:0/a-25:0); catalyst: Diacylglycerol O-acyltransferase 1 (DGAT1)

## Linked pathways
Glycolysis via Dihydroxyacetone phosphate

## Proteins
Glycerol-3-phosphate acyltransferase 1, mitochondrial (GPAM, Q9HCL2); Glycerol-3-phosphate dehydrogenase [NAD(+)], cytoplasmic (GPD1, P21695); 1-acyl-sn-glycerol-3-phosphate acyltransferase alpha (AGPAT1, Q99943); Diacylglycerol O-acyltransferase 1 (DGAT1, O75907); Phosphatidate phosphatase LPIN1 (LPIN1, Q14693)

## Metabolites
Anteisopentacosanoyl-CoA; Coenzyme A; DG(20:0/i-18:0/0:0); Dihydroxyacetone phosphate; Eicosanoyl-CoA; Glycerol 3-phosphate; Hydrogen Ion; Isooctadecanoyl-CoA; LPA(20:0/0:0); NAD; NADH; PA(20:0/i-18:0); Phosphate; TG(20:0/i-18:0/a-25:0); Water

## References
PMID 18238778, PMID 21873652, PMID 16214399, PMID 8944226, PMID 24549054, PMID 7772607, PMID 14702039, PMID 17974005